A KEGG organism pathway
Organism: Francisella philomiragia GA01-2801 (Prokaryotes > Bacteria > other Gammaproteobacteria > Francisella)
The steps and any description are KEGG's general ones. This genome's genes are matched to them by orthology.

## Reactions
* Propanoyl-CoA <=> Propionyladenylate. Propionyladenylate + CoA <=> AMP + Propanoyl-CoA (R00926, EC 6.2.1.1). Catalysed by acetyl-CoA synthetase: acs (LA02_1612).
* Propionyladenylate <=> Propanoate. ATP + Propanoate <=> Diphosphate + Propionyladenylate (R01354, EC 6.2.1.1). Catalysed by acetyl-CoA synthetase: acs.
* Propanoyl phosphate <=> Propanoyl-CoA. Propanoyl-CoA + Orthophosphate <=> Propanoyl phosphate + CoA (R00921, EC 2.3.1.8). Catalysed by phosphate acetyltransferase: pta (LA02_577).
* Enzyme N6-(dihydrolipoyl)lysine => Enzyme N6-(lipoyl)lysine. Enzyme N6-(dihydrolipoyl)lysine + NAD+ <=> Enzyme N6-(lipoyl)lysine + NADH + H+ (R07618, EC 1.8.1.4). Catalysed by dihydrolipoyl dehydrogenase: lpdA (LA02_806).
* Propanoate <=> Propanoyl phosphate. ATP + Propanoate <=> ADP + Propanoyl phosphate (R01353, EC 2.7.2.1). Catalysed by acetate kinase: ackA (LA02_576).
* Acetyl-CoA => Malonyl-CoA. ATP + Acetyl-CoA + HCO3- <=> ADP + Orthophosphate + Malonyl-CoA (R00742, EC 6.4.1.2). Catalysed by acetyl-CoA carboxylase, biotin carboxylase subunit: accC (LA02_1885); acetyl-CoA carboxylase carboxyl transferase subunit alpha: accA (LA02_790); acetyl-CoA carboxylase carboxyl transferase subunit beta: accD (LA02_160); acetyl-CoA carboxylase biotin carboxyl carrier protein: accB (LA02_1886).
* Succinate <=> Succinyl-CoA. ATP + Succinate + CoA <=> ADP + Orthophosphate + Succinyl-CoA (R00405, EC 6.2.1.5). Catalysed by succinyl-CoA synthetase alpha subunit: sucD (LA02_1857); succinyl-CoA synthetase beta subunit: sucC (LA02_1856).

This pathway is Propanoate metabolism - Francisella philomiragia GA01-2801.
KEGG pathway fpj00640
Class: Metabolism > Carbohydrate metabolism
